SRR9220769.asm1 (Gibbons-Lab/2021_microbiome_course_data): Glutamate metabolism
Organism: an organism or community that the file does not name
8 reactions and 13 genes.
The model file names no subsystems; reactions are grouped by the subsystem or pathway that their identifiers have in BiGG, VMH, KEGG or MetaCyc, so a group may be only a fragment of its pathway.

1. Glutaminase (GLUNpp), EC 1.4.1.13, 1.4.7.1, 3.5.1.2, 3.5.1.38, 4.3.3.6, 6.3.4.2, 6.3.5.2, 6.3.5.4, 6.3.5.5
   L-Glutamine + H2O -> L-Glutamate + Ammonium  (periplasm)
   Genes: k141_28_5

2. UDP N acetylglucosamine diphosphorylase (UDPACGLP), EC 2.7.7.23
   N-Acetyl-D-glucosamine 1-phosphate + H+ + UTP <-> Diphosphate + UDP-N-acetyl-D-galactosamine  (cytosol)
   Genes: k141_26_39

3. Glutamine synthetase (GLNS), EC 6.3.1.2
   ATP + L-Glutamate + Ammonium -> ADP + L-Glutamine + H+ + Phosphate  (cytosol)
   Genes: k141_3_9

4. Glutaminase (GLUN), EC 1.4.1.13, 1.4.7.1, 3.5.1.2, 3.5.1.38, 4.3.3.6, 6.3.4.2, 6.3.5.2, 6.3.5.4, 6.3.5.5
   L-Glutamine + H2O -> L-Glutamate + Ammonium  (cytosol)
   Genes: k141_12_87 or k141_12_88 or k141_23_288 or k141_28_5 or k141_37_106 or k141_43_146 or k141_6_74

5. Glutamate dehydrogenase  NAD (GLUDxi), EC 1.4.1.2, 1.4.1.3, 1.4.1.4
   L-Glutamate + H2O + NAD+ <-> 2-Oxoglutarate + H+ + NADH + Ammonium  (cytosol)
   Genes: k141_6_2

6. Glutamate dehydrogenase (NADP) (GLUDy), EC 1.4.1.13, 1.4.1.3, 1.4.1.4
   L-Glutamate + H2O + NADP+ <-> 2-Oxoglutarate + H+ + NADPH + Ammonium  (cytosol)
   Genes: k141_6_2

7. Glutamate synthase  NADH2 (GLUSx), EC 1.4.1.14
   2-Oxoglutarate + L-Glutamine + H+ + NADH -> 2 L-Glutamate + NAD+  (cytosol)
   Genes: k141_12_49 or k141_35_20 or k141_37_106

8. Glutamate synthase (NADPH) (GLUSy), EC 1.4.1.13
   2-Oxoglutarate + L-Glutamine + H+ + NADPH -> 2 L-Glutamate + NADP+  (cytosol)
   Genes: k141_12_198 or k141_35_20 or k141_37_106